NAD metabolism in Clostridium cellobioparum DSM 1351 = ATCC 15832
Subsystem of AGORA 1.03 Clostridium cellobioparum DSM 1351 = ATCC 15832, a genome-scale metabolic model of Clostridium cellobioparum DSM 1351 = ATCC 15832. It holds 19 reactions and 20 genes.

1. L-aspartate oxidase (ASPO1), EC 1.4.3.16, 1.4.3.2
   L-aspartate(1-) + H2O + O2 -> Hydrogen peroxide + Ammonium + Oxaloacetate  (cytosol)
   Genes: g.240320.CDS.3689

2. L-aspartate oxidase (ASPO5), EC 1.5.99
   L-aspartate(1-) + Fumarate -> H+ + Iminoaspartate + Succinate  (cytosol)

3. quinolinate synthase (QULNS), EC 2.5.1.72
   Dihydroxyacetone phosphate + Iminoaspartate -> 2 H2O + phosphate + quinolinate(2-)  (cytosol)
   Genes: g.240320.CDS.3819

4. Nicotinate-Nucleotide Diphosphorylase (Carboxylating) (NNDPR), EC 2.4.2.19
   2 H+ + 5-Phospho-alpha-D-ribose 1-diphosphate + quinolinate(2-) -> CO2 + Nicotinate D-ribonucleotide + Diphosphate  (cytosol)
   Genes: g.240320.CDS.3476 or g.240320.CDS.2122

5. Nicotinate-Nucleotide Adenylyltransferase (NNATr), EC 2.7.7.1, 2.7.7.18
   ATP + H+ + Nicotinate D-ribonucleotide -> Deamino-NAD+ + Diphosphate  (cytosol)
   Genes: g.240320.CDS.227 or (g.240320.CDS.4507 or g.240320.CDS.525) or g.240320.CDS.227

6. NAD synthase (nh3) (NADS1), EC 6.3.1.5, 6.3.5.1
   ATP + Deamino-NAD+ + Ammonium -> AMP + H+ + NAD+ + Diphosphate  (cytosol)
   Genes: g.240320.CDS.5364

7. NAD Synthase (Glutamine-Hydrolysing) (NADS2), EC 6.3.5.1
   ATP + Deamino-NAD+ + L-glutamine + H2O -> AMP + L-glutamate(1-) + H+ + NAD+ + Diphosphate  (cytosol)
   Genes: g.240320.CDS.5364

8. Nicotinate-nucleotide dimethylbenzimidazole phosphoribosyltransferase (NNDMBRT), EC 2.4.2.21
   5,6-Dimethylbenzimidazole + Nicotinate D-ribonucleotide -> N1-(5-Phospho-alpha-D-ribosyl)-5,6-dimethylbenzimidazole + H+ + Nicotinate  (cytosol)
   Genes: g.240320.CDS.5342

9. NAPRTase (NAPRT), EC 2.4.2.11
   H+ + Nicotinate + 5-Phospho-alpha-D-ribose 1-diphosphate -> Nicotinate D-ribonucleotide + Diphosphate  (cytosol)
   Genes: g.240320.CDS.2915

10. Nicotinate D-Ribonucleotide Phosphohydrolase (NT5C), EC 3.1.3.-, 3.1.3.5
   H2O + Nicotinate D-ribonucleotide -> Nicotinate D-ribonucleoside + phosphate  (cytosol)
   Genes: g.240320.CDS.669 or g.240320.CDS.529 or g.240320.CDS.1985 or g.240320.CDS.3116

11. nucleotide phosphatase (NP1_r), EC 2.4.2.1
   H+ + Nicotinate + alpha-D-Ribose 1-phosphate <-> Nicotinate D-ribonucleoside + phosphate  (cytosol)
   Genes: g.240320.CDS.3349

12. Nicotinamide-D-Ribonucleotide Amidohydrolase (r0527)
   H2O + NMN <-> Ammonium + Nicotinate D-ribonucleotide  (cytosol)
   Genes: g.240320.CDS.315 or g.240320.CDS.1992

13. L-aspartate oxidase (ASPO6), EC 1.4.3.16
   L-aspartate(1-) + O2 -> Hydrogen peroxide + H+ + Iminoaspartate  (cytosol)
   Genes: g.240320.CDS.3689

14. NAD Kinase (NADK), EC 2.7.1.23
   ATP + NAD+ -> ADP + H+ + NADP+  (cytosol)
   Genes: g.240320.CDS.1428

15. NAD kinase (dTTP) (NADK2), EC 2.7.1.23
   dTTP + NAD+ -> dTDP + H+ + NADP+  (cytosol)
   Genes: g.240320.CDS.1428

16. nicotinamide-nucleotide adenylyltransferase (NMNAT), EC 2.7.7.1, 2.7.7.18
   ATP + H+ + NMN -> NAD+ + Diphosphate  (cytosol)
   Genes: (g.240320.CDS.525 or g.240320.CDS.4507) or g.240320.CDS.227

17. NMN phosphatase (NMNPH)
   ADP + H+ + NMN -> ATP + N-Ribosylnicotinamide  (cytosol)
   Genes: g.240320.CDS.4378

18. Purine-Nucleoside Phosphorylase (PNP), EC 2.4.2, 2.4.2.1
   phosphate + N-Ribosylnicotinamide <-> H+ + Nicotinamide + alpha-D-Ribose 1-phosphate  (cytosol)
   Genes: g.240320.CDS.3349

19. nicotinamidase (NNAM), EC 3.5.1.19
   H2O + Nicotinamide -> Nicotinate + Ammonium  (cytosol)
   Genes: g.240320.CDS.2814

Genes: g.240320.CDS.3689, g.240320.CDS.1428, g.240320.CDS.5364, g.240320.CDS.2915, g.240320.CDS.525, g.240320.CDS.4507, g.240320.CDS.227, g.240320.CDS.4378, g.240320.CDS.2814, g.240320.CDS.5342, g.240320.CDS.3476, g.240320.CDS.2122, g.240320.CDS.3349, g.240320.CDS.669, g.240320.CDS.529, g.240320.CDS.1985, g.240320.CDS.3116, g.240320.CDS.3819, g.240320.CDS.315, g.240320.CDS.1992